One subsystem of P1_D1 (Mvgnu/glyclact), a genome-scale metabolic model of an organism or community that the file does not name: 391 reactions and 340 genes (part 3 of 3).
The model file names no subsystems; reactions are grouped by the subsystem or pathway that their identifiers have in BiGG, VMH, KEGG or MetaCyc, so a group may be only a fragment of its pathway.

258. Phosphatidylglycerophosphate transport via ABC system (n-C14:1, periplasm)
   ATP [cytosol] + H2O [cytosol] + Phosphatidylglycerophosphate (ditetradec-7-enoyl, n-C14:1) [cytosol] → ADP [cytosol] + H+ [cytosol] + Phosphatidylglycerophosphate (ditetradec-7-enoyl, n-C14:1) [periplasm] + Phosphate [cytosol]
   Genes: LEKOLBFH_00542 or LEKOLBFH_01076
   MetaNetX MNXR102552

259. Phosphatidylglycerophosphate transport via ABC system (n-C16:0, periplasm)
   ATP [cytosol] + H2O [cytosol] + Phosphatidylglycerophosphate (dihexadecanoyl, n-C16:0) [cytosol] → ADP [cytosol] + H+ [cytosol] + Phosphatidylglycerophosphate (dihexadecanoyl, n-C16:0) [periplasm] + Phosphate [cytosol]
   Genes: LEKOLBFH_00542 or LEKOLBFH_01076
   MetaNetX MNXR102553

260. Phosphatidylglycerophosphate transport via ABC system (n-C16:1, periplasm)
   ATP [cytosol] + H2O [cytosol] + Phosphatidylglycerophosphate (dihexadec-9-enoyl, n-C16:1) [cytosol] → ADP [cytosol] + H+ [cytosol] + Phosphatidylglycerophosphate (dihexadec-9-enoyl, n-C16:1) [periplasm] + Phosphate [cytosol]
   Genes: LEKOLBFH_00542 or LEKOLBFH_01076
   MetaNetX MNXR102554

261. Phosphatidylglycerophosphate transport via ABC system (n-C18:0, periplasm)
   ATP [cytosol] + H2O [cytosol] + Phosphatidylglycerophosphate (dioctadecanoyl, n-C18:0) [cytosol] → ADP [cytosol] + H+ [cytosol] + Phosphatidylglycerophosphate (dioctadecanoyl, n-C18:0) [periplasm] + Phosphate [cytosol]
   Genes: LEKOLBFH_00542 or LEKOLBFH_01076
   MetaNetX MNXR102555

262. Phosphatidylglycerophosphate transport via ABC system (n-C18:1, periplasm)
   ATP [cytosol] + H2O [cytosol] + Phosphatidylglycerophosphate (dioctadec-11-enoyl, n-C18:1) [cytosol] → ADP [cytosol] + H+ [cytosol] + Phosphatidylglycerophosphate (dioctadec-11-enoyl, n-C18:1) [periplasm] + Phosphate [cytosol]
   Genes: LEKOLBFH_00542 or LEKOLBFH_01076
   MetaNetX MNXR102558

263. Pantothenate sodium symporter (periplasm)
   Sodium [periplasm] + (R)-Pantothenate [periplasm] → Sodium [cytosol] + (R)-Pantothenate [cytosol]
   Genes: LEKOLBFH_03931
   Rhea 29927, 29928; MetaNetX MNXR103054

264. Propanal transport via channel (periplasm)
   Propanal [cytosol] ⇌ Propanal [periplasm]
   MetaNetX MNXR103071

265. Na+/Propionate symporter (periplasm)
   Sodium [periplasm] + Propionate (n-C3:0) [periplasm] → Sodium [cytosol] + Propionate (n-C3:0) [cytosol]
   Genes: LEKOLBFH_00445
   MetaNetX MNXR103093

266. Propanol transport in via proton symport (periplasm)
   H+ [periplasm] + 1-Propanol [periplasm] → H+ [cytosol] + 1-Propanol [cytosol]
   MetaNetX MNXR103124

267. 3-phenylpropionate transport via proton symport, reversible (periplasm)
   H+ [periplasm] + Phenylpropanoate [periplasm] → H+ [cytosol] + Phenylpropanoate [cytosol]
   Genes: LEKOLBFH_03388
   MetaNetX MNXR103135

268. Pyrrolo quinoline quinone transport inner membrane
   Reduced pyrroloquinoline-quinone [cytosol] ⇌ Reduced pyrroloquinoline-quinone [periplasm]

269. Pyrrolo quinoline quinone transport inner membrane
   Pyrroloquinoline-quinone [cytosol] ⇌ Pyrroloquinoline-quinone [periplasm]

270. L-Prolinylglycine (Pro-Gly) transport via ABC system (periplasm)
   ATP [cytosol] + H2O [cytosol] + L-Prolinylglycine [periplasm] → ADP [cytosol] + H+ [cytosol] + Phosphate [cytosol] + L-Prolinylglycine [cytosol]
   Genes: (LEKOLBFH_02167 and LEKOLBFH_02169 and LEKOLBFH_02170) or (LEKOLBFH_01080 and LEKOLBFH_02167 and LEKOLBFH_02169 and LEKOLBFH_02170) or (LEKOLBFH_01540 and LEKOLBFH_01541 and LEKOLBFH_01543 and LEKOLBFH_02167) or (LEKOLBFH_01539 and LEKOLBFH_01540 and LEKOLBFH_01541 and LEKOLBFH_01542 and LEKOLBFH_01543)
   MetaNetX MNXR103190

271. L-proline transport via ABC system (periplasm)
   ATP [cytosol] + H2O [cytosol] + L-Proline [periplasm] → ADP [cytosol] + H+ [cytosol] + Phosphate [cytosol] + L-Proline [cytosol]
   Genes: LEKOLBFH_04432 or (LEKOLBFH_04432 and LEKOLBFH_04433 and LEKOLBFH_04434) or (LEKOLBFH_03917 and LEKOLBFH_03918 and LEKOLBFH_03919 and LEKOLBFH_03920)
   Rhea 29815, 29816; MetaNetX MNXR103210

272. L-proline reversible transport via proton symport (periplasm)
   H+ [periplasm] + L-Proline [periplasm] → H+ [cytosol] + L-Proline [cytosol]
   Genes: LEKOLBFH_00066 or LEKOLBFH_01136 or LEKOLBFH_03220 or LEKOLBFH_04311
   Rhea 28963, 28964; MetaNetX MNXR103211

273. Na+/Proline-L symporter (periplasm)
   Sodium [periplasm] + L-Proline [periplasm] → Sodium [cytosol] + L-Proline [cytosol]
   Genes: LEKOLBFH_00445
   Rhea 28967, 28968; MetaNetX MNXR103197

274. Pseudouridine transport via permease
   Pseudouridine [periplasm] → Pseudouridine [cytosol]
   Genes: LEKOLBFH_01987

275. Putrescine transport via ABC system (periplasm), EC 3.6.3.31
   ATP [cytosol] + H2O [cytosol] + Putrescine [periplasm] → ADP [cytosol] + H+ [cytosol] + Phosphate [cytosol] + Putrescine [cytosol]
   Genes: LEKOLBFH_00214 or LEKOLBFH_00585 or (LEKOLBFH_02275 and LEKOLBFH_02276) or (LEKOLBFH_02275 and LEKOLBFH_02276 and LEKOLBFH_02278) or (LEKOLBFH_02275 and LEKOLBFH_02277 and LEKOLBFH_02278) or (LEKOLBFH_00317 and LEKOLBFH_00318 and LEKOLBFH_00329 and LEKOLBFH_00330) or (LEKOLBFH_00583 and LEKOLBFH_00584 and LEKOLBFH_00585 and LEKOLBFH_00586) or (LEKOLBFH_02275 and LEKOLBFH_02276 and LEKOLBFH_02277 and LEKOLBFH_02278)
   Rhea 29995, 29996; MetaNetX MNXR103338

276. Putrescine/ornithine antiporter (periplasm)
   Ornithine [cytosol] + Putrescine [periplasm] ⇌ Ornithine [periplasm] + Putrescine [cytosol]
   Genes: LEKOLBFH_00827
   Rhea 28827, 28828; MetaNetX MNXR103336

277. Arginine/ornithine antiporter (periplasm)
   L-Arginine [periplasm] + Ornithine [cytosol] ⇌ L-Arginine [cytosol] + Ornithine [periplasm]
   Genes: LEKOLBFH_02409
   Rhea 34991, 34992; MetaNetX MNXR95946

278. Arginine/agmatine antiport (periplasm)
   Agmatine [cytosol] + L-Arginine [periplasm] ⇌ Agmatine [periplasm] + L-Arginine [cytosol]
   Genes: LEKOLBFH_04317
   Rhea 29651, 29652; MetaNetX MNXR95938

279. L-arginine transport out via proton antiport (cytoplasm to periplasm)
   L-Arginine [cytosol] + H+ [periplasm] → L-Arginine [periplasm] + H+ [cytosol]
   Genes: LEKOLBFH_03538
   MetaNetX MNXR95954

280. L-arginine transport via ABC system (periplasm), EC 3.6.3.21
   L-Arginine [periplasm] + ATP [cytosol] + H2O [cytosol] → ADP [cytosol] + L-Arginine [cytosol] + H+ [cytosol] + Phosphate [cytosol]
   Genes: LEKOLBFH_02303 or (LEKOLBFH_01844 and LEKOLBFH_01846 and LEKOLBFH_01847 and LEKOLBFH_01848) or (LEKOLBFH_03917 and LEKOLBFH_03918 and LEKOLBFH_03919 and LEKOLBFH_03920) or (LEKOLBFH_02049 and LEKOLBFH_02050 and LEKOLBFH_02051 and LEKOLBFH_02052 and LEKOLBFH_02053)
   Rhea 29879, 29880; MetaNetX MNXR95952

281. Ornithine transport via ABC system (periplasm), EC 3.6.3.21
   ATP [cytosol] + H2O [cytosol] + Ornithine [periplasm] → ADP [cytosol] + H+ [cytosol] + Ornithine [cytosol] + Phosphate [cytosol]
   Genes: LEKOLBFH_02303 or (LEKOLBFH_01844 and LEKOLBFH_01846 and LEKOLBFH_01847 and LEKOLBFH_01848)
   Rhea 29883, 29884; MetaNetX MNXR102222

282. Putrescine transport in via proton symport
   H+ [periplasm] + Putrescine [periplasm] → H+ [cytosol] + Putrescine [cytosol]
   Genes: LEKOLBFH_00025 or LEKOLBFH_00827 or LEKOLBFH_01211 or LEKOLBFH_02449
   Rhea 28891, 28892; MetaNetX MNXR103340

283. Pyridoxamine import
   Pyridoxamine [periplasm] → Pyridoxamine [cytosol]
   Rhea 28466, 28467; MetaNetX MNXR103358

284. Pyridoxine import
   Pyridoxine [periplasm] → Pyridoxine [cytosol]
   Rhea 28470, 28471; MetaNetX MNXR103364

285. Pyridoxal import
   Pyridoxal [periplasm] → Pyridoxal [cytosol]
   Rhea 28462, 28463; MetaNetX MNXR103370

286. Pyruvate transport via sodium symport
   Sodium [periplasm] + Pyruvate [periplasm] → Sodium [cytosol] + Pyruvate [cytosol]
   MetaNetX MNXR103387

287. P methyltoluene passive diffusion
   P-methyltoluene [periplasm] → P-methyltoluene [cytosol]
   MetaNetX MNXR103388

288. Quinate transport (periplasm)
   Quinate [periplasm] ⇌ Quinate [cytosol]
   Rhea 35195, 35196; MetaNetX MNXR103397

289. R 3 Hydroxy acid transport diffusion C101   periplasm
   3 Hydroxy 4Z decenic acid [periplasm] ⇌ 3 Hydroxy 4Z decenic acid [cytosol]

290. D-ribose transport via ABC system (periplasm), EC 3.6.3.17
   ATP [cytosol] + H2O [cytosol] + D-Ribose [periplasm] → ADP [cytosol] + H+ [cytosol] + Phosphate [cytosol] + D-Ribose [cytosol]
   Genes: LEKOLBFH_03744 or (LEKOLBFH_02865 and LEKOLBFH_02866) or (LEKOLBFH_03382 and LEKOLBFH_03619) or (LEKOLBFH_00937 and LEKOLBFH_03383 and LEKOLBFH_04289) or (LEKOLBFH_02864 and LEKOLBFH_02866 and LEKOLBFH_02867) or (LEKOLBFH_01770 and LEKOLBFH_01771 and LEKOLBFH_01772 and LEKOLBFH_01773) or (LEKOLBFH_02864 and LEKOLBFH_02865 and LEKOLBFH_02866 and LEKOLBFH_02867)
   Rhea 29903, 29904; MetaNetX MNXR104034

291. L-rhamnose transport via proton symport (periplasm)
   H+ [periplasm] + L-Rhamnose [periplasm] → H+ [cytosol] + L-Rhamnose [cytosol]
   Genes: LEKOLBFH_04131
   Rhea 29947, 29948; MetaNetX MNXR104041

292. Salmochelin S4 transport via ABC system periplasm
   ATP [cytosol] + H2O [cytosol] + Salmochelin-S4 [cytosol] → ADP [cytosol] + H+ [cytosol] + Phosphate [cytosol] + Salmochelin-S4 [periplasm]
   Genes: LEKOLBFH_04361
   MetaNetX MNXR104260

293. Shikimate transport in via proton symport (periplasm)
   H+ [periplasm] + Shikimate [periplasm] → H+ [cytosol] + Shikimate [cytosol]
   Genes: LEKOLBFH_00364 or LEKOLBFH_02379
   Rhea 28971, 28972; MetaNetX MNXR104393

294. Sulfite transport via ABC system (periplasm)
   ATP [cytosol] + H2O [cytosol] + Sulfite [periplasm] → ADP [cytosol] + H+ [cytosol] + Phosphate [cytosol] + Sulfite [cytosol]
   Genes: LEKOLBFH_01171
   MetaNetX MNXR104458

295. Sulfate transport via sodium symport
   Sodium [periplasm] + Sulfate [periplasm] → Sodium [cytosol] + Sulfate [cytosol]
   Genes: LEKOLBFH_01862

296. Sulfoacetate transport via ABC system (periplasm)
   ATP [cytosol] + H2O [cytosol] + Sulfoacetate [periplasm] → ADP [cytosol] + H+ [cytosol] + Phosphate [cytosol] + Sulfoacetate [cytosol]
   Genes: LEKOLBFH_00519 or (LEKOLBFH_00519 and LEKOLBFH_00521) or (LEKOLBFH_00519 and LEKOLBFH_00522) or (LEKOLBFH_00519 and LEKOLBFH_00521 and LEKOLBFH_00522)
   MetaNetX MNXR104645

297. D-tartrate transport via proton symport (3 H) (periplasm)
   3 H+ [periplasm] + D-tartrate [periplasm] → 3 H+ [cytosol] + D-tartrate [cytosol]
   Genes: LEKOLBFH_04326
   MetaNetX MNXR104725

298. Taurine transport via ABC system (periplasm), EC 3.6.3.36
   ATP [cytosol] + H2O [cytosol] + Taurine [periplasm] → ADP [cytosol] + H+ [cytosol] + Phosphate [cytosol] + Taurine [cytosol]
   Genes: LEKOLBFH_01167 and LEKOLBFH_01168 and LEKOLBFH_01169
   Rhea 14613, 14614; MetaNetX MNXR104732

299. Thiocyanate transport via diffusion  periplasm to periplasm
   Thiocyanate [periplasm] ⇌ Thiocyanate [cytosol]
   Genes: none (spontaneous)

300. Thymidine transport in via proton symport (periplasm)
   H+ [periplasm] + Thymidine [periplasm] → H+ [cytosol] + Thymidine [cytosol]
   Genes: LEKOLBFH_01780 or LEKOLBFH_03580
   Rhea 29955, 29956; MetaNetX MNXR104818

301. Thiamine transport via ABC system (periplasm)
   ATP [cytosol] + H2O [cytosol] + Thiamin [periplasm] → ADP [cytosol] + H+ [cytosol] + Phosphate [cytosol] + Thiamin [cytosol]
   Genes: (LEKOLBFH_03159 and LEKOLBFH_03160) or (LEKOLBFH_03159 and LEKOLBFH_03160 and LEKOLBFH_03161)
   MetaNetX MNXR138862

302. Thymine transport out via proton antiport (periplasm)
   H+ [periplasm] + Thymine [cytosol] → H+ [cytosol] + Thymine [periplasm]
   MetaNetX MNXR104854

303. Trinitrotoluene transport via diffusion  periplasm to cytosol  irreversible
   2 4 6 Trinitrotoluene [periplasm] → 2 4 6 Trinitrotoluene [cytosol]

304. Tetracycline transport
   H+ [periplasm] + Tetracycline [periplasm] → H+ [cytosol] + Tetracycline [cytosol]

305. Uric acid transporter
   H+ [periplasm] + Urate [periplasm] → H+ [cytosol] + Urate [cytosol]

306. Urea transport via facilitate diffusion (periplasm)
   Urea [periplasm] ⇌ Urea [cytosol]
   Genes: LEKOLBFH_04154
   Rhea 32799, 32800; MetaNetX MNXR105156

307. Uridine transport in via proton symport (periplasm)
   H+ [periplasm] + Uridine [periplasm] → H+ [cytosol] + Uridine [cytosol]
   Genes: LEKOLBFH_01780 or LEKOLBFH_03580
   Rhea 29951, 29952; MetaNetX MNXR105166

308. Vanillateproton symport transport
   H+ [periplasm] + Vanillate [periplasm] → H+ [cytosol] + Vanillate [cytosol]
   Genes: LEKOLBFH_04435
   MetaNetX MNXR105192

309. Vanillinproton symport transport
   H+ [periplasm] + Vanillin [periplasm] → H+ [cytosol] + Vanillin [cytosol]
   Genes: LEKOLBFH_04435
   MetaNetX MNXR105211

310. Xanthine transport in via proton symport (periplasm)
   H+ [periplasm] + Xanthine [periplasm] → H+ [cytosol] + Xanthine [cytosol]
   Genes: LEKOLBFH_01643
   Rhea 29663, 29664; MetaNetX MNXR105227

311. Xanthine reversible transport (periplasm)
   Xanthine [periplasm] ⇌ Xanthine [cytosol]
   MetaNetX MNXR105226

312. Xanthosine transport via proton symport (periplasm)
   H+ [periplasm] + Xanthosine [periplasm] → H+ [cytosol] + Xanthosine [cytosol]
   Genes: LEKOLBFH_00958
   Rhea 28939, 28940; MetaNetX MNXR105246

313. L-xylulose transport in via proton symport (periplasm)
   H+ [periplasm] + L-Xylulose [periplasm] → H+ [cytosol] + L-Xylulose [cytosol]
   MetaNetX MNXR138930

314. D-xylose transport via ABC system (periplasm)
   ATP [cytosol] + H2O [cytosol] + D-Xylose [periplasm] → ADP [cytosol] + H+ [cytosol] + Phosphate [cytosol] + D-Xylose [cytosol]
   Genes: LEKOLBFH_00939
   Rhea 29899, 29900; MetaNetX MNXR105268

315. D-xylose transport in via proton symport (periplasm)
   H+ [periplasm] + D-Xylose [periplasm] → H+ [cytosol] + D-Xylose [cytosol]
   Genes: LEKOLBFH_03390 or LEKOLBFH_04222
   Rhea 28959, 28960; MetaNetX MNXR105271

316. 4-hydroxybenzoate transport out via antiporter
   4-Hydroxybenzoate [cytosol] + H+ [periplasm] → 4-Hydroxybenzoate [periplasm] + H+ [cytosol]
   Genes: LEKOLBFH_03948 and LEKOLBFH_03949

317. UHBZ1t LPAREN pp RPAREN
   4-Hydroxybenzoate [periplasm] + H+ [periplasm] → 4-Hydroxybenzoate [cytosol] + H+ [cytosol]
   Genes: LEKOLBFH_01595
   MetaNetX MNXR105109

318. Autoinducer-2 ABC transporter
   ATP [cytosol] + H2O [cytosol] + (2R,4S)-2-methyl-2,3,3,4-tetrahydroxytetrahydrofuran [periplasm] → ADP [cytosol] + H+ [cytosol] + (2R,4S)-2-methyl-2,3,3,4-tetrahydroxytetrahydrofuran [cytosol] + Phosphate [cytosol]
   Genes: LEKOLBFH_04495 and LEKOLBFH_04496 and LEKOLBFH_04497 and LEKOLBFH_04498

319. Quorum signal AI-2 exporter
   (2R,4S)-2-methyl-2,3,3,4-tetrahydroxytetrahydrofuran [cytosol] → (2R,4S)-2-methyl-2,3,3,4-tetrahydroxytetrahydrofuran [periplasm]
   Genes: LEKOLBFH_02405

320. L-alanine transport via ABC system (periplasm)
   L-Alanine [periplasm] + ATP [cytosol] + H2O [cytosol] → ADP [cytosol] + L-Alanine [cytosol] + H+ [cytosol] + Phosphate [cytosol]
   Genes: (LEKOLBFH_01462 and LEKOLBFH_01463 and LEKOLBFH_01464 and LEKOLBFH_01468) or (LEKOLBFH_01462 and LEKOLBFH_01463 and LEKOLBFH_01464 and LEKOLBFH_01465 and LEKOLBFH_01468)
   MetaNetX MNXR95703

321. L-alanine export via facilited diffusion
   L-Alanine [cytosol] → L-Alanine [periplasm]
   Genes: LEKOLBFH_04424

322. L-alanine transport in via proton symport (periplasm)
   L-Alanine [periplasm] + H+ [periplasm] → L-Alanine [cytosol] + H+ [cytosol]
   Genes: LEKOLBFH_02837 or LEKOLBFH_04596
   Rhea 29443, 29444; MetaNetX MNXR95704

323. L-alanine transport in via sodium symport (periplasm)
   L-Alanine [periplasm] + Sodium [periplasm] → L-Alanine [cytosol] + Sodium [cytosol]
   Genes: LEKOLBFH_03223
   Rhea 29283, 29284; MetaNetX MNXR95692

324. L-arabinose transport via ABC system (periplasm), EC 3.6.3.17
   L-Arabinose [periplasm] + ATP [cytosol] + H2O [cytosol] → ADP [cytosol] + L-Arabinose [cytosol] + H+ [cytosol] + Phosphate [cytosol]
   Genes: (LEKOLBFH_00939 and LEKOLBFH_02584 and LEKOLBFH_02586) or (LEKOLBFH_02584 and LEKOLBFH_02585 and LEKOLBFH_02586)
   MetaNetX MNXR95935

325. L-arabinose transport via proton antiport (periplasm)
   L-Arabinose [cytosol] + H+ [periplasm] → L-Arabinose [periplasm] + H+ [cytosol]
   Genes: LEKOLBFH_02359 or LEKOLBFH_04656
   MetaNetX MNXR95937

326. Lysine/Cadaverine antiporter (periplasm)
   1,5-Diaminopentane [cytosol] + H+ [periplasm] + L-Lysine [periplasm] → 1,5-Diaminopentane [periplasm] + H+ [cytosol] + L-Lysine [cytosol]
   MetaNetX MNXR96445

327. L-lysine transport out via proton antiport (cytoplasm to periplasm)
   H+ [periplasm] + L-Lysine [cytosol] → H+ [cytosol] + L-Lysine [periplasm]
   Genes: LEKOLBFH_02065 or LEKOLBFH_03538
   MetaNetX MNXR101267

328. L-lysine transport via ABC system (periplasm), EC 3.6.3.21
   ATP [cytosol] + H2O [cytosol] + L-Lysine [periplasm] → ADP [cytosol] + H+ [cytosol] + L-Lysine [cytosol] + Phosphate [cytosol]
   Genes: LEKOLBFH_02303 or (LEKOLBFH_01844 and LEKOLBFH_01846 and LEKOLBFH_01847 and LEKOLBFH_01848)
   Rhea 29887, 29888; MetaNetX MNXR101265

329. L-lysine transport in via proton symport (periplasm)
   H+ [periplasm] + L-Lysine [periplasm] → H+ [cytosol] + L-Lysine [cytosol]
   Genes: LEKOLBFH_01992
   Rhea 28911, 28912; MetaNetX MNXR101266

330. Choline transport via ABC system (periplasm)
   ATP [cytosol] + Choline [periplasm] + H2O [cytosol] → ADP [cytosol] + Choline [cytosol] + H+ [cytosol] + Phosphate [cytosol]
   Genes: LEKOLBFH_02023 or (LEKOLBFH_02024 and LEKOLBFH_02025 and LEKOLBFH_02026) or (LEKOLBFH_02023 and LEKOLBFH_02024 and LEKOLBFH_02025 and LEKOLBFH_02026)
   Rhea 38715, 38716; MetaNetX MNXR96691

331. Choline transport via proton antiport (periplasm)
   Choline [cytosol] + H+ [periplasm] → Choline [periplasm] + H+ [cytosol]
   Genes: LEKOLBFH_02781

332. Choline transport via proton symport (periplasm)
   Choline [periplasm] + H+ [periplasm] → Choline [cytosol] + H+ [cytosol]
   Genes: LEKOLBFH_02721
   Rhea 28843, 28844; MetaNetX MNXR96692

333. D-carnitine transport via ABC system (periplasm)
   ATP [cytosol] + D-Carnitine [periplasm] + H2O [cytosol] → ADP [cytosol] + D-Carnitine [cytosol] + H+ [cytosol] + Phosphate [cytosol]
   Genes: LEKOLBFH_04432 or (LEKOLBFH_04432 and LEKOLBFH_04433 and LEKOLBFH_04434)
   MetaNetX MNXR96902

334. L-carnitine/D-carnitine antiporter (periplasm)
   D-Carnitine [cytosol] + L-Carnitine [periplasm] → D-Carnitine [periplasm] + L-Carnitine [cytosol]
   Genes: LEKOLBFH_03188
   MetaNetX MNXR96909

335. D-carnitine outward transport (H+ antiport)
   D-Carnitine [periplasm] + H+ [periplasm] → D-Carnitine [cytosol] + H+ [cytosol]
   Genes: LEKOLBFH_03220 or LEKOLBFH_04311
   MetaNetX MNXR96903

336. L-cysteine export via ABC system (cytoplasm to periplasm), EC 3.6.3.21
   ATP [cytosol] + L-Cysteine [cytosol] + H2O [cytosol] → ADP [cytosol] + L-Cysteine [periplasm] + H+ [cytosol] + Phosphate [cytosol]
   Genes: LEKOLBFH_00574 or (LEKOLBFH_00573 and LEKOLBFH_00574)
   Rhea 29783, 29784; MetaNetX MNXR97026

337. L-cysteine uptake via ABC system (periplasm), EC 3.6.3.21
   ATP [cytosol] + L-Cysteine [periplasm] + H2O [cytosol] → ADP [cytosol] + L-Cysteine [cytosol] + H+ [cytosol] + Phosphate [cytosol]
   Genes: (LEKOLBFH_00027 and LEKOLBFH_02302 and LEKOLBFH_02303) or (LEKOLBFH_02550 and LEKOLBFH_02552 and LEKOLBFH_02553)
   Rhea 29783, 29784; MetaNetX MNXR97025

338. L-cysteine export via facilitated transport
   L-Cysteine [cytosol] → L-Cysteine [periplasm]
   Genes: LEKOLBFH_02264 or LEKOLBFH_02364 or LEKOLBFH_02834
   Rhea 29655, 29656; MetaNetX MNXR97029

339. D-arabinose transport via ABC system (periplasm)
   D Arabinose [periplasm] + ATP [cytosol] + H2O [cytosol] → ADP [cytosol] + D Arabinose [cytosol] + H+ [cytosol] + Phosphate [cytosol]
   Genes: LEKOLBFH_02584 and LEKOLBFH_02585 and LEKOLBFH_02586
   MetaNetX MNXR95934

340. D-arabinose transport via proton antiport (periplasm)
   D Arabinose [cytosol] + H+ [periplasm] → D Arabinose [periplasm] + H+ [cytosol]
   Genes: LEKOLBFH_02359
   MetaNetX MNXR97149

341. Formate transport via proton symport (uptake only, periplasm)
   Formate [periplasm] + H+ [periplasm] → Formate [cytosol] + H+ [cytosol]
   Genes: LEKOLBFH_00552
   MetaNetX MNXR99621

342. Formate transport via diffusion (cytoplasm to periplasm)
   Formate [cytosol] → Formate [periplasm]
   Genes: LEKOLBFH_00552
   Rhea 29679, 29680; MetaNetX MNXR99620

343. Oxalate:Formate antiporter (periplasm)
   Formate [cytosol] + Oxalate [periplasm] ⇌ Formate [periplasm] + Oxalate [cytosol]
   Genes: LEKOLBFH_01547
   MetaNetX MNXR102242

344. Glycine betaine transport via ABC system (periplasm)
   ATP [cytosol] + Glycine betaine [periplasm] + H2O [cytosol] → ADP [cytosol] + Glycine betaine [cytosol] + H+ [cytosol] + Phosphate [cytosol]
   Genes: LEKOLBFH_02023 or (LEKOLBFH_02024 and LEKOLBFH_02025 and LEKOLBFH_02026) or (LEKOLBFH_04432 and LEKOLBFH_04433 and LEKOLBFH_04434) or (LEKOLBFH_02023 and LEKOLBFH_02024 and LEKOLBFH_02025 and LEKOLBFH_02026)
   Rhea 32783, 32784; MetaNetX MNXR100314

345. Glycine betaine transport via proton antiport (periplasm)
   Glycine betaine [cytosol] + H+ [periplasm] → Glycine betaine [periplasm] + H+ [cytosol]
   Genes: LEKOLBFH_02781

346. Glycine betaine transport via proton symport (periplasm)
   Glycine betaine [periplasm] + H+ [periplasm] → Glycine betaine [cytosol] + H+ [cytosol]
   Genes: LEKOLBFH_00066 or LEKOLBFH_02721 or LEKOLBFH_04311
   MetaNetX MNXR100315

347. Glycine transport in via proton symport (periplasm)
   Glycine [periplasm] + H+ [periplasm] → Glycine [cytosol] + H+ [cytosol]
   Genes: LEKOLBFH_02721 or LEKOLBFH_02837 or LEKOLBFH_04596
   Rhea 28899, 28900; MetaNetX MNXR100368

348. Glycine transport via facillitated diffusion
   Glycine [cytosol] ⇌ Glycine [periplasm]
   Genes: LEKOLBFH_04154

349. Glycine transport in via sodium symport (periplasm)
   Glycine [periplasm] + Sodium [periplasm] → Glycine [cytosol] + Sodium [cytosol]
   Genes: LEKOLBFH_03223
   MetaNetX MNXR100351

350. Guanosine transport in via proton symport (periplasm)
   Guanosine [periplasm] + H+ [periplasm] → Guanosine [cytosol] + H+ [cytosol]
   Genes: LEKOLBFH_03580
   MetaNetX MNXR100434

351. Guanosine transport out via proton antiport (periplasm)
   Guanosine [cytosol] + H+ [periplasm] → Guanosine [periplasm] + H+ [cytosol]
   Genes: LEKOLBFH_01692

352. Glutathione export via ABC system (cytoplasm to periplasm)
   ATP [cytosol] + Reduced glutathione [cytosol] + H2O [cytosol] → ADP [cytosol] + Reduced glutathione [periplasm] + H+ [cytosol] + Phosphate [cytosol]
   Genes: LEKOLBFH_00574 or LEKOLBFH_01075 or (LEKOLBFH_00573 and LEKOLBFH_00574)
   Rhea 29787, 29788; MetaNetX MNXR100447

353. Reduced glutathione via ABC system (periplasm)
   ATP [cytosol] + Reduced glutathione [periplasm] + H2O [cytosol] → ADP [cytosol] + Reduced glutathione [cytosol] + H+ [cytosol] + Phosphate [cytosol]
   Genes: (LEKOLBFH_00652 and LEKOLBFH_00653 and LEKOLBFH_02167) or (LEKOLBFH_00651 and LEKOLBFH_00652 and LEKOLBFH_00653 and LEKOLBFH_00654)
   Rhea 29787, 29788; MetaNetX MNXR100448

354. L-isoleucine transport via ABC system (periplasm)
   ATP [cytosol] + H2O [cytosol] + L-Isoleucine [periplasm] → ADP [cytosol] + H+ [cytosol] + L-Isoleucine [cytosol] + Phosphate [cytosol]
   Genes: LEKOLBFH_01465 or (LEKOLBFH_01462 and LEKOLBFH_01463 and LEKOLBFH_01464 and LEKOLBFH_01468) or (LEKOLBFH_03917 and LEKOLBFH_03918 and LEKOLBFH_03919 and LEKOLBFH_03920) or (LEKOLBFH_01462 and LEKOLBFH_01463 and LEKOLBFH_01464 and LEKOLBFH_01465 and LEKOLBFH_01468)
   Rhea 29819, 29820; MetaNetX MNXR100821

355. L-isoleucine transport out via proton antiport (periplasm)
   H+ [periplasm] + L-Isoleucine [cytosol] → H+ [cytosol] + L-Isoleucine [periplasm]
   Genes: LEKOLBFH_02770

356. L-isoleucine reversible transport via proton symport (periplasm)
   H+ [periplasm] + L-Isoleucine [periplasm] → H+ [cytosol] + L-Isoleucine [cytosol]
   Genes: LEKOLBFH_00001 or LEKOLBFH_01137
   MetaNetX MNXR100822

357. Inosine transport in via proton symport (periplasm)
   H+ [periplasm] + Inosine [periplasm] → H+ [cytosol] + Inosine [cytosol]
   Genes: LEKOLBFH_00958 or LEKOLBFH_01780 or LEKOLBFH_03580
   Rhea 29963, 29964; MetaNetX MNXR100850

358. Inosine transport out via proton antiport (perisplasm)
   H+ [periplasm] + Inosine [cytosol] → H+ [cytosol] + Inosine [periplasm]
   Genes: LEKOLBFH_01692

359. Lactose transport via proton aniport (periplasm)
   H+ [periplasm] + Lactose [cytosol] → H+ [cytosol] + Lactose [periplasm]
   Genes: LEKOLBFH_01977 or LEKOLBFH_02359 or LEKOLBFH_03154 or LEKOLBFH_04656
   Rhea 28863, 28864; MetaNetX MNXR101026

360. Lactose transport via proton symport (periplasm)
   H+ [periplasm] + Lactose [periplasm] → H+ [cytosol] + Lactose [cytosol]
   Genes: LEKOLBFH_01188 or LEKOLBFH_01240
   Rhea 28867, 28868; MetaNetX MNXR101025

361. L-leucine transport via ABC system (periplasm)
   ATP [cytosol] + H2O [cytosol] + L-Leucine [periplasm] → ADP [cytosol] + H+ [cytosol] + L-Leucine [cytosol] + Phosphate [cytosol]
   Genes: LEKOLBFH_01465 or (LEKOLBFH_01462 and LEKOLBFH_01463 and LEKOLBFH_01464 and LEKOLBFH_01466) or (LEKOLBFH_01462 and LEKOLBFH_01463 and LEKOLBFH_01464 and LEKOLBFH_01468) or (LEKOLBFH_03917 and LEKOLBFH_03918 and LEKOLBFH_03919 and LEKOLBFH_03920) or (LEKOLBFH_01462 and LEKOLBFH_01463 and LEKOLBFH_01464 and LEKOLBFH_01465 and LEKOLBFH_01466) or (LEKOLBFH_01462 and LEKOLBFH_01463 and LEKOLBFH_01464 and LEKOLBFH_01465 and LEKOLBFH_01468)
   Rhea 29807, 29808; MetaNetX MNXR101054

362. L-leucine transport out via proton antiport (periplasm)
   H+ [periplasm] + L-Leucine [cytosol] → H+ [cytosol] + L-Leucine [periplasm]
   Genes: LEKOLBFH_00271 or LEKOLBFH_02770

363. L-leucine reversible transport via proton symport (periplasm)
   H+ [periplasm] + L-Leucine [periplasm] → H+ [cytosol] + L-Leucine [cytosol]
   Genes: LEKOLBFH_00001 or LEKOLBFH_01137
   MetaNetX MNXR101055

364. Melibiose transport in via symport (periplasm)
   H+ [periplasm] + Melibiose [periplasm] → H+ [cytosol] + Melibiose [cytosol]
   Genes: LEKOLBFH_01188 or LEKOLBFH_04322
   MetaNetX MNXR138587

365. Melibiose transport in via antiport (periplasm)
   H+ [periplasm] + Melibiose [cytosol] → H+ [cytosol] + Melibiose [periplasm]
   Genes: LEKOLBFH_02359 or LEKOLBFH_04656
   MetaNetX MNXR138588

366. L-methionine transport via ABC system (periplasm)
   ATP [cytosol] + H2O [cytosol] + L-Methionine [periplasm] → ADP [cytosol] + H+ [cytosol] + L-Methionine [cytosol] + Phosphate [cytosol]
   Genes: (LEKOLBFH_01010 and LEKOLBFH_01011) or (LEKOLBFH_01011 and LEKOLBFH_03027) or (LEKOLBFH_03026 and LEKOLBFH_03028) or (LEKOLBFH_01010 and LEKOLBFH_01011 and LEKOLBFH_01012) or (LEKOLBFH_03026 and LEKOLBFH_03027 and LEKOLBFH_03028) or (LEKOLBFH_03917 and LEKOLBFH_03918 and LEKOLBFH_03919 and LEKOLBFH_03920)
   Rhea 29779, 29780; MetaNetX MNXR101489

367. L-methionine tranport out via proton antiport (periplasm)
   H+ [periplasm] + L-Methionine [cytosol] → H+ [cytosol] + L-Methionine [periplasm]
   Genes: LEKOLBFH_00271 or LEKOLBFH_02770

368. Manganese transport in via permease (no H+)
   Manganese [cytosol] → Manganese [periplasm]
   Genes: LEKOLBFH_02701

369. Manganese (Mn+2) transport in via proton symport (periplasm)
   H+ [periplasm] + Manganese [periplasm] → H+ [cytosol] + Manganese [cytosol]
   Genes: LEKOLBFH_01781
   Rhea 29007, 29008; MetaNetX MNXR101681

370. Protoheme transport via ABC system  periplasm to cytosol
   ATP [cytosol] + H2O [cytosol] + Protoheme [periplasm] → ADP [cytosol] + H+ [cytosol] + Protoheme [cytosol] + Phosphate [cytosol]
   Genes: LEKOLBFH_00085 and LEKOLBFH_01028 and LEKOLBFH_01033

371. Protoheme transport via ABC system (periplasm), EC 3.6.3.41
   ATP [cytosol] + H2O [cytosol] + Protoheme [cytosol] → ADP [cytosol] + H+ [cytosol] + Protoheme [periplasm] + Phosphate [cytosol]
   Genes: LEKOLBFH_01945 or (LEKOLBFH_01943 and LEKOLBFH_01944 and LEKOLBFH_01945 and LEKOLBFH_01946 and LEKOLBFH_01947)
   Rhea 19261, 19262; MetaNetX MNXR102624

372. L-phenylalanine reversible transport via proton symport (periplasm)
   H+ [periplasm] + L-Phenylalanine [periplasm] → H+ [cytosol] + L-Phenylalanine [cytosol]
   Genes: LEKOLBFH_00959 or LEKOLBFH_01487 or LEKOLBFH_02321 or LEKOLBFH_03112
   Rhea 28923, 28924; MetaNetX MNXR102635

373. L-phenylalanine transport out (periplasm)
   L-Phenylalanine [cytosol] → L-Phenylalanine [periplasm]
   Genes: LEKOLBFH_02321

374. L-serine reversible transport via proton symport (periplasm)
   H+ [periplasm] + L-Serine [periplasm] → H+ [cytosol] + L-Serine [cytosol]
   Genes: LEKOLBFH_01537 or LEKOLBFH_03472 or LEKOLBFH_03737 or LEKOLBFH_04060
   Rhea 28887, 28888; MetaNetX MNXR104352

375. L-serine export via facilitated transport
   L-Serine [cytosol] → L-Serine [periplasm]
   Genes: LEKOLBFH_02364

376. L-serine via sodium symport (periplasm)
   Sodium [periplasm] + L-Serine [periplasm] → Sodium [cytosol] + L-Serine [cytosol]
   Genes: LEKOLBFH_03894
   Rhea 29575, 29576; MetaNetX MNXR104346

377. Spermidine transport via ABC system (periplasm), EC 3.6.3.31
   ATP [cytosol] + H2O [cytosol] + Spermidine [periplasm] → ADP [cytosol] + H+ [cytosol] + Phosphate [cytosol] + Spermidine [cytosol]
   Genes: LEKOLBFH_00214 or (LEKOLBFH_02275 and LEKOLBFH_02276) or (LEKOLBFH_02275 and LEKOLBFH_02276 and LEKOLBFH_02278) or (LEKOLBFH_02275 and LEKOLBFH_02277 and LEKOLBFH_02278) or (LEKOLBFH_00317 and LEKOLBFH_00318 and LEKOLBFH_00329 and LEKOLBFH_00330) or (LEKOLBFH_02275 and LEKOLBFH_02276 and LEKOLBFH_02277 and LEKOLBFH_02278)
   Rhea 29999, 30000; MetaNetX MNXR104494

378. Spermidine transport out via proton antiport (periplasm)
   H+ [periplasm] + Spermidine [cytosol] → H+ [cytosol] + Spermidine [periplasm]
   Genes: LEKOLBFH_02403 and LEKOLBFH_02404
   Rhea 28735, 28736; MetaNetX MNXR104497

379. L-threonine transport via ABC system (periplasm)
   ATP [cytosol] + H2O [cytosol] + L-Threonine [periplasm] → ADP [cytosol] + H+ [cytosol] + Phosphate [cytosol] + L-Threonine [cytosol]
   Genes: LEKOLBFH_01465 or (LEKOLBFH_01462 and LEKOLBFH_01463 and LEKOLBFH_01464 and LEKOLBFH_01468) or (LEKOLBFH_01462 and LEKOLBFH_01463 and LEKOLBFH_01464 and LEKOLBFH_01465 and LEKOLBFH_01468)
   MetaNetX MNXR104849

380. L-threonine efflux transport via proton antiport (periplasm)
   H+ [periplasm] + L-Threonine [cytosol] → H+ [cytosol] + L-Threonine [periplasm]
   Genes: LEKOLBFH_00671 or LEKOLBFH_01196 or LEKOLBFH_04573
   Rhea 28995, 28996; MetaNetX MNXR104851

381. L-threonine reversible transport via proton symport (periplasm)
   H+ [periplasm] + L-Threonine [periplasm] → H+ [cytosol] + L-Threonine [cytosol]
   Genes: LEKOLBFH_04060
   Rhea 28883, 28884; MetaNetX MNXR104850

382. L-threonine  via sodium symport (periplasm)
   Sodium [periplasm] + L-Threonine [periplasm] → Sodium [cytosol] + L-Threonine [cytosol]
   Genes: LEKOLBFH_03894
   MetaNetX MNXR104842

383. L-tryptophan reversible transport via proton symport (periplasm)
   H+ [periplasm] + L-Tryptophan [periplasm] → H+ [cytosol] + L-Tryptophan [cytosol]
   Genes: LEKOLBFH_01487 or LEKOLBFH_02321 or LEKOLBFH_03112 or LEKOLBFH_04029
   Rhea 28879, 28880; MetaNetX MNXR104950

384. L-tryptophan transport out (periplasm)
   L-Tryptophan [cytosol] → L-Tryptophan [periplasm]
   Genes: LEKOLBFH_02321

385. L-tyrosine reversible transport via proton symport (periplasm)
   H+ [periplasm] + L-Tyrosine [periplasm] → H+ [cytosol] + L-Tyrosine [cytosol]
   Genes: LEKOLBFH_00959 or LEKOLBFH_01487 or LEKOLBFH_02321 or LEKOLBFH_02575 or LEKOLBFH_03112
   Rhea 28875, 28876; MetaNetX MNXR105003

386. L-tyrosine transport out (periplasm)
   L-Tyrosine [cytosol] → L-Tyrosine [periplasm]
   Genes: LEKOLBFH_02321

387. Uracil transport in via proton symport (periplasm)
   H+ [periplasm] + Uracil [periplasm] → H+ [cytosol] + Uracil [cytosol]
   Genes: LEKOLBFH_03337
   Rhea 29239, 29240; MetaNetX MNXR105148

388. Uracil export via facillitated diffusion (periplasm)
   Uracil [cytosol] → Uracil [periplasm]

389. L-valine transport via ABC system (periplasm)
   ATP [cytosol] + H2O [cytosol] + L-Valine [periplasm] → ADP [cytosol] + H+ [cytosol] + Phosphate [cytosol] + L-Valine [cytosol]
   Genes: LEKOLBFH_01465 or (LEKOLBFH_01462 and LEKOLBFH_01463 and LEKOLBFH_01464 and LEKOLBFH_01468) or (LEKOLBFH_03917 and LEKOLBFH_03918 and LEKOLBFH_03919 and LEKOLBFH_03920) or (LEKOLBFH_01462 and LEKOLBFH_01463 and LEKOLBFH_01464 and LEKOLBFH_01465 and LEKOLBFH_01468)
   Rhea 29803, 29804; MetaNetX MNXR105187

390. L-valine transport out via proton antiport (periplasm)
   H+ [periplasm] + L-Valine [cytosol] → H+ [cytosol] + L-Valine [periplasm]
   Genes: LEKOLBFH_02770 or (LEKOLBFH_04436 and LEKOLBFH_04437)

391. L-valine reversible transport via proton symport (periplasm)
   H+ [periplasm] + L-Valine [periplasm] → H+ [cytosol] + L-Valine [cytosol]
   Genes: LEKOLBFH_00001 or LEKOLBFH_01137 or (LEKOLBFH_04436 and LEKOLBFH_04437)
   MetaNetX MNXR105188

Subsystem: Transport, Inner Membrane